One subsystem of AGORA2 Enterococcus faecalis SF24413, a genome-scale metabolic model of Enterococcus faecalis SF24413, version 2.01: 10 reactions and 11 genes.

reaction | equation | compartment | EC | gene rule | PMID
1,4-beta-D-Glucan glucohydrolase | cellobiose + H2O → 2 D-glucose | cytosol | 3.2.1.21 | UCC_RS10015 or UCC_RS08600 or UCC_RS08575 or UCC_RS07390 | -
beta-glucosidase (methyl-alpha-D-glucoside) | H2O + alpha-Methyl-D-glucoside ⇌ D-glucose + methanol | cytosol | 3.2.1.21 | UCC_RS08575 or UCC_RS07390 or UCC_RS10015 or UCC_RS08600 | -
beta-glucosidase | H2O + beta-Methylglucoside ⇌ D-glucose + methanol | cytosol | 3.2.1.21 | UCC_RS10015 or UCC_RS08600 or UCC_RS07390 or UCC_RS08575 | -
Maltose phosphorylase | Maltose + phosphate ⇌ beta D-Glucose 1-phosphate + D-glucose | cytosol | 2.4.1.8 | unknown gene and UCC_RS07070 | -
alpha,alpha-Trehalose:orthophosphate beta-D-glucosyltransferase | phosphate + Trehalose ⇌ beta D-Glucose 1-phosphate + D-glucose | cytosol | 2.4.1.64 | unknown gene and UCC_RS07070 | -
beta-fructofuranosidase | H2O + Sucrose 6-phosphate → D-Fructose + D-Glucose 6-phosphate | cytosol | 3.2.1.26 | - | -
trehalose 6-phosphate:phosphate b-D-glucosyltransferase | phosphate + alpha,alpha-Trehalose 6-phosphate ⇌ D-Glucose 1-phosphate + D-Glucose 6-phosphate | cytosol | 2.4.1.216 | UCC_RS17190 | -
Alpha-Glucosidase | H2O + Maltose → 2 D-glucose | cytosol | 3.2.1.20 | UCC_RS09130 or UCC_RS11035 | -
maltose-6-phosphate hydrolase | H2O + Maltose 6-phosphate → D-Glucose 6-phosphate + D-glucose | cytosol | 3.2.1.122 | - | -
maltose O-acetyltransferase | Acetyl-CoA + Maltose ⇌ Acetyl-maltose + CoA | cytosol | 2.3.1.79 | UCC_RS19165 or UCC_RS07710 or UCC_RS16270 | -

Genes: UCC_RS10015, UCC_RS08600, UCC_RS08575, UCC_RS07390, UCC_RS09130, UCC_RS11035, UCC_RS19165, UCC_RS07710, UCC_RS16270, UCC_RS07070, UCC_RS17190

Subsystem: Starch and sucrose metabolism